# Cardiolipin Biosynthesis CL(14:0/a-15:0/18:0/21:0) (SMP0662113)

Organism: Rattus norvegicus
Category: Metabolite Pathway / Metabolic
Propagated by homology from SMP0221597

## Summary
Cardiolipin (CL) is an important component of the inner mitochondrial membrane where it constitutes about 20% of the total lipid composition. It is essential for the optimal function of numerous enzymes that are involved in mitochondrial energy metabolism (Wikipedia). Cardiolipin biosynthesis occurs mainly in the mitochondria, but there also exists an alternative synthesis route for CDP-diacylglycerol that takes place in the endoplasmic reticulum. This second route may supplement this pathway. All membrane-localized enzymes are coloured dark green in the image. First, dihydroxyacetone phosphate (or glycerone phosphate) from glycolysis is used by the cytosolic enzyme glycerol-3-phosphate dehydrogenase [NAD(+)] to synthesize sn-glycerol 3-phosphate. Second, the mitochondrial outer membrane enzyme glycerol-3-phosphate acyltransferase esterifies an acyl-group to the sn-1 position of sn-glycerol 3-phosphate to form 1-acyl-sn-glycerol 3-phosphate (lysophosphatidic acid or LPA). Third, the enzyme 1-acyl-sn-glycerol-3-phosphate acyltransferase converts LPA into phosphatidic acid (PA or 1,2-diacyl-sn-glycerol 3-phosphate) by esterifying an acyl-group to the sn-2 position of the glycerol backbone. PA is then transferred to the inner mitochondrial membrane to continue cardiolipin synthesis. Fourth, magnesium-dependent phosphatidate cytidylyltransferase catalyzes the conversion of PA into CDP-diacylglycerol. Fifth, CDP-diacylglycerol--glycerol-3-phosphate 3-phosphatidyltransferase synthesizes phosphatidylglycerophosphate (PGP). Sixth, phosphatidylglycerophosphatase and protein-tyrosine phosphatase dephosphorylates PGP to form phosphatidylglycerol (PG). Last, cardiolipin synthase catalyzes the synthesis of cardiolipin by transferring a phosphatidyl group from a second CDP-diacylglycerol to PG. It requires a divalent metal cation cofactor.

## References
PMID 15057822, PMID 22673903, PMID 15489334, PMID 15632090